Pathway: Metabolic pathways - Mariluticola halotolerans (part 1 of 7)
KEGG pathway mhar01100
Organism: Mariluticola halotolerans (Prokaryotes > Bacteria > Alphaproteobacteria > Mariluticola)
Derived from the reference map by orthology, which does not show that the pathway is active here.
Class: Pathway map

Fatty acid biosynthesis, elongation (module M00083, complete in this genome)
(1) Acetyl-[acyl-carrier protein] + Malonyl-[acyl-carrier protein] <=> Acetoacetyl-[acp]. Acetyl-[acyl-carrier protein] + Malonyl-[acyl-carrier protein] <=> Acetoacetyl-[acp] + CO2 + Acyl-carrier protein (R04355, EC 2.3.1.179, 2.3.1.41). Catalysed by 3-oxoacyl-[acyl-carrier-protein] synthase I: fabB (L1P08_10725); 3-oxoacyl-[acyl-carrier-protein] synthase II: fabF (L1P08_04050), fabF (L1P08_05250).
(2) Acetoacetyl-[acp] <=> (3R)-3-Hydroxybutanoyl-[acyl-carrier protein]. (3R)-3-Hydroxybutanoyl-[acyl-carrier protein] + NADP+ <=> Acetoacetyl-[acp] + NADPH + H+ (R04533, EC 1.1.1.100). Catalysed by 3-oxoacyl-[acyl-carrier protein] reductase: L1P08_01640, fabG (L1P08_04060), L1P08_08165, L1P08_10075.
(3) (3R)-3-Hydroxybutanoyl-[acyl-carrier protein] <=> But-2-enoyl-[acyl-carrier protein]. (3R)-3-Hydroxybutanoyl-[acyl-carrier protein] <=> But-2-enoyl-[acyl-carrier protein] + H2O (R04428, EC 4.2.1.59). Catalysed by 3-hydroxyacyl-[acyl-carrier protein] dehydratase / trans-2-decenoyl-[acyl-carrier protein] isomerase: fabA (L1P08_10730); 3-hydroxyacyl-[acyl-carrier-protein] dehydratase: fabZ (L1P08_02940).
(4) But-2-enoyl-[acyl-carrier protein] <=> Butyryl-[acp]. Butyryl-[acp] + NAD+ <=> But-2-enoyl-[acyl-carrier protein] + NADH + H+ (R04429, EC 1.3.1.9). Catalysed by enoyl-[acyl-carrier protein] reductase I: fabI (L1P08_07380). Alternatively: Butyryl-[acp] + NADP+ <=> But-2-enoyl-[acyl-carrier protein] + NADPH + H+ (R04430, EC 1.3.1.10). Catalysed by enoyl-[acyl-carrier protein] reductase I: fabI.
(5) Butyryl-[acp] + Malonyl-[acyl-carrier protein] <=> 3-Oxohexanoyl-[acp]. Butyryl-[acp] + Malonyl-[acyl-carrier protein] <=> 3-Oxohexanoyl-[acp] + CO2 + Acyl-carrier protein (R04952, EC 2.3.1.179, 2.3.1.41). Catalysed by 3-oxoacyl-[acyl-carrier-protein] synthase I: fabB; 3-oxoacyl-[acyl-carrier-protein] synthase II: fabF.
(6) 3-Oxohexanoyl-[acp] <=> (3R)-3-Hydroxyhexanoyl-[acyl-carrier protein]. (3R)-3-Hydroxyhexanoyl-[acyl-carrier protein] + NADP+ <=> 3-Oxohexanoyl-[acp] + NADPH + H+ (R04953, EC 1.1.1.100). Catalysed by 3-oxoacyl-[acyl-carrier protein] reductase: L1P08_01640, fabG, L1P08_08165, L1P08_10075.
(7) (3R)-3-Hydroxyhexanoyl-[acyl-carrier protein] <=> trans-Hex-2-enoyl-[acp]. (3R)-3-Hydroxyhexanoyl-[acyl-carrier protein] <=> trans-Hex-2-enoyl-[acp] + H2O (R04954, EC 4.2.1.59). Catalysed by 3-hydroxyacyl-[acyl-carrier protein] dehydratase / trans-2-decenoyl-[acyl-carrier protein] isomerase: fabA; 3-hydroxyacyl-[acyl-carrier-protein] dehydratase: fabZ.
(8) trans-Hex-2-enoyl-[acp] <=> Hexanoyl-[acp]. Hexanoyl-[acp] + NAD+ <=> trans-Hex-2-enoyl-[acp] + NADH + H+ (R04955, EC 1.3.1.9). Catalysed by enoyl-[acyl-carrier protein] reductase I: fabI. Alternatively: Hexanoyl-[acp] + NADP+ <=> trans-Hex-2-enoyl-[acp] + NADPH + H+ (R04956, EC 1.3.1.10). Catalysed by enoyl-[acyl-carrier protein] reductase I: fabI.
(9) Hexanoyl-[acp] + Malonyl-[acyl-carrier protein] <=> 3-Oxooctanoyl-[acp]. Hexanoyl-[acp] + Malonyl-[acyl-carrier protein] <=> 3-Oxooctanoyl-[acp] + CO2 + Acyl-carrier protein (R04957, EC 2.3.1.179, 2.3.1.41). Catalysed by 3-oxoacyl-[acyl-carrier-protein] synthase I: fabB; 3-oxoacyl-[acyl-carrier-protein] synthase II: fabF.
(10) 3-Oxooctanoyl-[acp] <=> (3R)-3-Hydroxyoctanoyl-[acyl-carrier protein]. (3R)-3-Hydroxyoctanoyl-[acyl-carrier protein] + NADP+ <=> 3-Oxooctanoyl-[acp] + NADPH + H+ (R04536, EC 1.1.1.100). Catalysed by 3-oxoacyl-[acyl-carrier protein] reductase: L1P08_01640, fabG, L1P08_08165, L1P08_10075.
(11) (3R)-3-Hydroxyoctanoyl-[acyl-carrier protein] <=> trans-Oct-2-enoyl-[acp]. (3R)-3-Hydroxyoctanoyl-[acyl-carrier protein] <=> trans-Oct-2-enoyl-[acp] + H2O (R04537, EC 4.2.1.59). Catalysed by 3-hydroxyacyl-[acyl-carrier protein] dehydratase / trans-2-decenoyl-[acyl-carrier protein] isomerase: fabA; 3-hydroxyacyl-[acyl-carrier-protein] dehydratase: fabZ.
(12) trans-Oct-2-enoyl-[acp] <=> Octanoyl-[acp]. Octanoyl-[acp] + NAD+ <=> trans-Oct-2-enoyl-[acp] + NADH + H+ (R04958, EC 1.3.1.9). Catalysed by enoyl-[acyl-carrier protein] reductase I: fabI. Alternatively: Octanoyl-[acp] + NADP+ <=> trans-Oct-2-enoyl-[acp] + NADPH + H+ (R04959, EC 1.3.1.10). Catalysed by enoyl-[acyl-carrier protein] reductase I: fabI.
(13) Octanoyl-[acp] + Malonyl-[acyl-carrier protein] <=> 3-Oxodecanoyl-[acp]. Octanoyl-[acp] + Malonyl-[acyl-carrier protein] <=> 3-Oxodecanoyl-[acp] + CO2 + Acyl-carrier protein (R04960, EC 2.3.1.179, 2.3.1.41). Catalysed by 3-oxoacyl-[acyl-carrier-protein] synthase I: fabB; 3-oxoacyl-[acyl-carrier-protein] synthase II: fabF.
(14) 3-Oxodecanoyl-[acp] <=> (3R)-3-Hydroxydecanoyl-[acyl-carrier protein]. (3R)-3-Hydroxydecanoyl-[acyl-carrier protein] + NADP+ <=> 3-Oxodecanoyl-[acp] + NADPH (R04534, EC 1.1.1.100). Catalysed by 3-oxoacyl-[acyl-carrier protein] reductase: L1P08_01640, fabG, L1P08_08165, L1P08_10075.
(15) (3R)-3-Hydroxydecanoyl-[acyl-carrier protein] <=> trans-Dec-2-enoyl-[acp]. (3R)-3-Hydroxydecanoyl-[acyl-carrier protein] <=> trans-Dec-2-enoyl-[acp] + H2O (R04535, EC 4.2.1.59). Catalysed by 3-hydroxyacyl-[acyl-carrier protein] dehydratase / trans-2-decenoyl-[acyl-carrier protein] isomerase: fabA; 3-hydroxyacyl-[acyl-carrier-protein] dehydratase: fabZ.
(16) trans-Dec-2-enoyl-[acp] <=> Decanoyl-[acp]. Decanoyl-[acp] + NAD+ <=> trans-Dec-2-enoyl-[acp] + NADH + H+ (R04961, EC 1.3.1.9). Catalysed by enoyl-[acyl-carrier protein] reductase I: fabI. Alternatively: Decanoyl-[acp] + NADP+ <=> trans-Dec-2-enoyl-[acp] + NADPH + H+ (R04962, EC 1.3.1.10). Catalysed by enoyl-[acyl-carrier protein] reductase I: fabI.
(17) Decanoyl-[acp] + Malonyl-[acyl-carrier protein] <=> 3-Oxododecanoyl-[acp]. Decanoyl-[acp] + Malonyl-[acyl-carrier protein] <=> 3-Oxododecanoyl-[acp] + CO2 + Acyl-carrier protein (R04963, EC 2.3.1.179, 2.3.1.41). Catalysed by 3-oxoacyl-[acyl-carrier-protein] synthase I: fabB; 3-oxoacyl-[acyl-carrier-protein] synthase II: fabF.
(18) 3-Oxododecanoyl-[acp] <=> (3R)-3-Hydroxydodecanoyl-[acyl-carrier protein]. (3R)-3-Hydroxydodecanoyl-[acyl-carrier protein] + NADP+ <=> 3-Oxododecanoyl-[acp] + NADPH + H+ (R04964, EC 1.1.1.100). Catalysed by 3-oxoacyl-[acyl-carrier protein] reductase: L1P08_01640, fabG, L1P08_08165, L1P08_10075.
(19) (3R)-3-Hydroxydodecanoyl-[acyl-carrier protein] <=> trans-Dodec-2-enoyl-[acp]. (3R)-3-Hydroxydodecanoyl-[acyl-carrier protein] <=> trans-Dodec-2-enoyl-[acp] + H2O (R04965, EC 4.2.1.59). Catalysed by 3-hydroxyacyl-[acyl-carrier protein] dehydratase / trans-2-decenoyl-[acyl-carrier protein] isomerase: fabA; 3-hydroxyacyl-[acyl-carrier-protein] dehydratase: fabZ.
(20) trans-Dodec-2-enoyl-[acp] <=> Dodecanoyl-[acyl-carrier protein]. Dodecanoyl-[acyl-carrier protein] + NAD+ <=> trans-Dodec-2-enoyl-[acp] + NADH + H+ (R04724, EC 1.3.1.9). Catalysed by enoyl-[acyl-carrier protein] reductase I: fabI. Alternatively: Dodecanoyl-[acyl-carrier protein] + NADP+ <=> trans-Dodec-2-enoyl-[acp] + NADPH + H+ (R04725, EC 1.3.1.10). Catalysed by enoyl-[acyl-carrier protein] reductase I: fabI.
(21) Dodecanoyl-[acyl-carrier protein] + Malonyl-[acyl-carrier protein] <=> 3-Oxotetradecanoyl-[acp]. Dodecanoyl-[acyl-carrier protein] + Malonyl-[acyl-carrier protein] <=> 3-Oxotetradecanoyl-[acp] + CO2 + Acyl-carrier protein (R04726, EC 2.3.1.179, 2.3.1.41). Catalysed by 3-oxoacyl-[acyl-carrier-protein] synthase I: fabB; 3-oxoacyl-[acyl-carrier-protein] synthase II: fabF.
(22) 3-Oxotetradecanoyl-[acp] <=> (3R)-3-Hydroxytetradecanoyl-[acyl-carrier protein]. (3R)-3-Hydroxytetradecanoyl-[acyl-carrier protein] + NADP+ <=> 3-Oxotetradecanoyl-[acp] + NADPH + H+ (R04566, EC 1.1.1.100). Catalysed by 3-oxoacyl-[acyl-carrier protein] reductase: L1P08_01640, fabG, L1P08_08165, L1P08_10075.
(23) (3R)-3-Hydroxytetradecanoyl-[acyl-carrier protein] <=> trans-Tetradec-2-enoyl-[acp]. (3R)-3-Hydroxytetradecanoyl-[acyl-carrier protein] <=> trans-Tetradec-2-enoyl-[acp] + H2O (R04568, EC 4.2.1.59). Catalysed by 3-hydroxyacyl-[acyl-carrier protein] dehydratase / trans-2-decenoyl-[acyl-carrier protein] isomerase: fabA; 3-hydroxyacyl-[acyl-carrier-protein] dehydratase: fabZ.
(24) trans-Tetradec-2-enoyl-[acp] <=> Tetradecanoyl-[acp]. Tetradecanoyl-[acp] + NAD+ <=> trans-Tetradec-2-enoyl-[acp] + NADH + H+ (R04966, EC 1.3.1.9). Catalysed by enoyl-[acyl-carrier protein] reductase I: fabI. Alternatively: Tetradecanoyl-[acp] + NADP+ <=> trans-Tetradec-2-enoyl-[acp] + NADPH + H+ (R04967, EC 1.3.1.10). Catalysed by enoyl-[acyl-carrier protein] reductase I: fabI.
(25) Tetradecanoyl-[acp] + Malonyl-[acyl-carrier protein] <=> 3-Oxohexadecanoyl-[acp]. Tetradecanoyl-[acp] + Malonyl-[acyl-carrier protein] <=> 3-Oxohexadecanoyl-[acp] + CO2 + Acyl-carrier protein (R04968, EC 2.3.1.179, 2.3.1.41). Catalysed by 3-oxoacyl-[acyl-carrier-protein] synthase I: fabB; 3-oxoacyl-[acyl-carrier-protein] synthase II: fabF.
(26) 3-Oxohexadecanoyl-[acp] <=> (3R)-3-Hydroxypalmitoyl-[acyl-carrier protein]. (3R)-3-Hydroxypalmitoyl-[acyl-carrier protein] + NADP+ <=> 3-Oxohexadecanoyl-[acp] + NADPH + H+ (R04543, EC 1.1.1.100). Catalysed by 3-oxoacyl-[acyl-carrier protein] reductase: L1P08_01640, fabG, L1P08_08165, L1P08_10075.
(27) (3R)-3-Hydroxypalmitoyl-[acyl-carrier protein] <=> trans-Hexadec-2-enoyl-[acp]. (3R)-3-Hydroxypalmitoyl-[acyl-carrier protein] <=> trans-Hexadec-2-enoyl-[acp] + H2O (R04544, EC 4.2.1.59). Catalysed by 3-hydroxyacyl-[acyl-carrier protein] dehydratase / trans-2-decenoyl-[acyl-carrier protein] isomerase: fabA; 3-hydroxyacyl-[acyl-carrier-protein] dehydratase: fabZ.
(28) trans-Hexadec-2-enoyl-[acp] <=> Hexadecanoyl-[acp]. Hexadecanoyl-[acp] + NAD+ <=> trans-Hexadec-2-enoyl-[acp] + NADH + H+ (R04969, EC 1.3.1.9). Catalysed by enoyl-[acyl-carrier protein] reductase I: fabI. Alternatively: Hexadecanoyl-[acp] + NADP+ <=> trans-Hexadec-2-enoyl-[acp] + NADPH + H+ (R04970, EC 1.3.1.10). Catalysed by enoyl-[acyl-carrier protein] reductase I: fabI.

beta-Oxidation (module M00087, complete in this genome)
(1) Palmitoyl-CoA <=> trans-Hexadec-2-enoyl-CoA. Palmitoyl-CoA + FAD <=> trans-Hexadec-2-enoyl-CoA + FADH2 (R01279, EC 1.3.99.-). Catalysed by acyl-CoA dehydrogenase: L1P08_13670.
(2) trans-Hexadec-2-enoyl-CoA <=> (S)-3-Hydroxyhexadecanoyl-CoA. (S)-3-Hydroxyhexadecanoyl-CoA <=> trans-Hexadec-2-enoyl-CoA + H2O (R04738, EC 4.2.1.17). Catalysed by 3-hydroxyacyl-CoA dehydrogenase / enoyl-CoA hydratase / 3-hydroxybutyryl-CoA epimerase: L1P08_13675.
(3) (S)-3-Hydroxyhexadecanoyl-CoA <=> 3-Oxopalmitoyl-CoA. (S)-3-Hydroxyhexadecanoyl-CoA + NAD+ <=> 3-Oxopalmitoyl-CoA + NADH + H+ (R04737, EC 1.1.1.35). Catalysed by 3-hydroxyacyl-CoA dehydrogenase / enoyl-CoA hydratase / 3-hydroxybutyryl-CoA epimerase: L1P08_13675; 3-hydroxyacyl-CoA dehydrogenase: L1P08_14605.
(4) 3-Oxopalmitoyl-CoA <=> Tetradecanoyl-CoA + Acetyl-CoA. Reaction R03991. No gene is listed for this step.
(5) Tetradecanoyl-CoA <=> trans-Tetradec-2-enoyl-CoA. Tetradecanoyl-CoA + FAD <=> trans-Tetradec-2-enoyl-CoA + FADH2 (R03990, EC 1.3.99.-). Catalysed by acyl-CoA dehydrogenase: L1P08_13670.
(6) trans-Tetradec-2-enoyl-CoA <=> (S)-3-Hydroxytetradecanoyl-CoA. (S)-3-Hydroxytetradecanoyl-CoA <=> trans-Tetradec-2-enoyl-CoA + H2O (R04740, EC 4.2.1.17). Catalysed by 3-hydroxyacyl-CoA dehydrogenase / enoyl-CoA hydratase / 3-hydroxybutyryl-CoA epimerase: L1P08_13675.
(7) (S)-3-Hydroxytetradecanoyl-CoA <=> 3-Oxotetradecanoyl-CoA. (S)-3-Hydroxytetradecanoyl-CoA + NAD+ <=> 3-Oxotetradecanoyl-CoA + NADH (R04739, EC 1.1.1.35). Catalysed by 3-hydroxyacyl-CoA dehydrogenase / enoyl-CoA hydratase / 3-hydroxybutyryl-CoA epimerase: L1P08_13675; 3-hydroxyacyl-CoA dehydrogenase: L1P08_14605.
(8) 3-Oxotetradecanoyl-CoA <=> Lauroyl-CoA + Acetyl-CoA. Reaction R03858. No gene is listed for this step.
(9) Lauroyl-CoA <=> 2-trans-Dodecenoyl-CoA. Lauroyl-CoA + FAD <=> 2-trans-Dodecenoyl-CoA + FADH2 (R03857, EC 1.3.99.-). Catalysed by acyl-CoA dehydrogenase: L1P08_13670.
(10) 2-trans-Dodecenoyl-CoA <=> (S)-3-Hydroxydodecanoyl-CoA. (S)-3-Hydroxydodecanoyl-CoA <=> 2-trans-Dodecenoyl-CoA + H2O (R04170, EC 4.2.1.17). Catalysed by 3-hydroxyacyl-CoA dehydrogenase / enoyl-CoA hydratase / 3-hydroxybutyryl-CoA epimerase: L1P08_13675.
(11) (S)-3-Hydroxydodecanoyl-CoA <=> 3-Oxododecanoyl-CoA. (S)-3-Hydroxydodecanoyl-CoA + NAD+ <=> 3-Oxododecanoyl-CoA + NADH + H+ (R04741, EC 1.1.1.35). Catalysed by 3-hydroxyacyl-CoA dehydrogenase / enoyl-CoA hydratase / 3-hydroxybutyryl-CoA epimerase: L1P08_13675; 3-hydroxyacyl-CoA dehydrogenase: L1P08_14605.
(12) 3-Oxododecanoyl-CoA <=> Decanoyl-CoA + Acetyl-CoA. Reaction R04742. No gene is listed for this step.
(13) Decanoyl-CoA <=> trans-Dec-2-enoyl-CoA. Decanoyl-CoA + FAD <=> trans-Dec-2-enoyl-CoA + FADH2 (R04754, EC 1.3.99.-). Catalysed by acyl-CoA dehydrogenase: L1P08_13670.
(14) trans-Dec-2-enoyl-CoA <=> (S)-Hydroxydecanoyl-CoA. (S)-Hydroxydecanoyl-CoA <=> trans-Dec-2-enoyl-CoA + H2O (R04744, EC 4.2.1.17). Catalysed by 3-hydroxyacyl-CoA dehydrogenase / enoyl-CoA hydratase / 3-hydroxybutyryl-CoA epimerase: L1P08_13675.
(15) (S)-Hydroxydecanoyl-CoA <=> 3-Oxodecanoyl-CoA. (S)-Hydroxydecanoyl-CoA + NAD+ <=> 3-Oxodecanoyl-CoA + NADH + H+ (R04743, EC 1.1.1.35). Catalysed by 3-hydroxyacyl-CoA dehydrogenase: L1P08_14605.
(16) 3-Oxodecanoyl-CoA <=> Octanoyl-CoA + Acetyl-CoA. Reaction R03778. No gene is listed for this step.
(17) Octanoyl-CoA <=> trans-Oct-2-enoyl-CoA. Octanoyl-CoA + FAD <=> trans-Oct-2-enoyl-CoA + FADH2 (R03777, EC 1.3.99.-). Catalysed by acyl-CoA dehydrogenase: L1P08_13670.
(18) trans-Oct-2-enoyl-CoA <=> (S)-3-Hydroxyoctanoyl-CoA. (S)-3-Hydroxyoctanoyl-CoA <=> trans-Oct-2-enoyl-CoA + H2O (R04746, EC 4.2.1.17). Catalysed by 3-hydroxyacyl-CoA dehydrogenase / enoyl-CoA hydratase / 3-hydroxybutyryl-CoA epimerase: L1P08_13675.
(19) (S)-3-Hydroxyoctanoyl-CoA <=> 3-Oxooctanoyl-CoA. (S)-3-Hydroxyoctanoyl-CoA + NAD+ <=> 3-Oxooctanoyl-CoA + NADH + H+ (R04745, EC 1.1.1.35). Catalysed by 3-hydroxyacyl-CoA dehydrogenase / enoyl-CoA hydratase / 3-hydroxybutyryl-CoA epimerase: L1P08_13675; 3-hydroxyacyl-CoA dehydrogenase: L1P08_14605.
(20) 3-Oxooctanoyl-CoA <=> Hexanoyl-CoA + Acetyl-CoA. Reaction R04747. No gene is listed for this step.
(21) Hexanoyl-CoA <=> trans-Hex-2-enoyl-CoA. Hexanoyl-CoA + FAD <=> trans-Hex-2-enoyl-CoA + FADH2 (R04751, EC 1.3.99.-). Catalysed by acyl-CoA dehydrogenase: L1P08_13670.
(22) trans-Hex-2-enoyl-CoA <=> (S)-Hydroxyhexanoyl-CoA. (S)-Hydroxyhexanoyl-CoA <=> trans-Hex-2-enoyl-CoA + H2O (R04749, EC 4.2.1.17). Catalysed by 3-hydroxyacyl-CoA dehydrogenase / enoyl-CoA hydratase / 3-hydroxybutyryl-CoA epimerase: L1P08_13675.
(23) (S)-Hydroxyhexanoyl-CoA <=> 3-Oxohexanoyl-CoA. (S)-Hydroxyhexanoyl-CoA + NAD+ <=> 3-Oxohexanoyl-CoA + NADH + H+ (R04748, EC 1.1.1.35). Catalysed by 3-hydroxyacyl-CoA dehydrogenase / enoyl-CoA hydratase / 3-hydroxybutyryl-CoA epimerase: L1P08_13675; 3-hydroxyacyl-CoA dehydrogenase: L1P08_14605.
(24) 3-Oxohexanoyl-CoA <=> Butanoyl-CoA + Acetyl-CoA. Acetyl-CoA + Butanoyl-CoA <=> CoA + 3-Oxohexanoyl-CoA (R01177, EC 2.3.1.9). Catalysed by acetyl-CoA C-acetyltransferase: L1P08_10515, L1P08_13115, L1P08_13680, L1P08_14820.
(25) Butanoyl-CoA <=> Crotonoyl-CoA. Butanoyl-CoA + FAD <=> FADH2 + Crotonoyl-CoA (R01175, EC 1.3.99.-). Catalysed by acyl-CoA dehydrogenase: L1P08_13670.
(26) Crotonoyl-CoA <=> (S)-3-Hydroxybutanoyl-CoA. (S)-3-Hydroxybutanoyl-CoA <=> Crotonoyl-CoA + H2O (R03026, EC 4.2.1.17). Catalysed by 3-hydroxyacyl-CoA dehydrogenase / enoyl-CoA hydratase / 3-hydroxybutyryl-CoA epimerase: L1P08_13675.
(27) (S)-3-Hydroxybutanoyl-CoA <=> Acetoacetyl-CoA. (S)-3-Hydroxybutanoyl-CoA + NAD+ <=> Acetoacetyl-CoA + NADH + H+ (R01975, EC 1.1.1.35). Catalysed by 3-hydroxyacyl-CoA dehydrogenase / enoyl-CoA hydratase / 3-hydroxybutyryl-CoA epimerase: L1P08_13675; 3-hydroxyacyl-CoA dehydrogenase: L1P08_14605.
(28) Acetoacetyl-CoA <=> Acetyl-CoA. 2 Acetyl-CoA <=> CoA + Acetoacetyl-CoA (R00238, EC 2.3.1.9). Catalysed by acetyl-CoA C-acetyltransferase: L1P08_10515, L1P08_13115, L1P08_13680, L1P08_14820.

Pentose phosphate pathway (Pentose phosphate cycle) (module M00004, complete in this genome)
(1) beta-D-Glucose 6-phosphate <=> D-Glucono-1,5-lactone 6-phosphate. beta-D-Glucose 6-phosphate + NADP+ <=> D-Glucono-1,5-lactone 6-phosphate + NADPH + H+ (R02736, EC 1.1.1.363, 1.1.1.49). Catalysed by glucose-6-phosphate 1-dehydrogenase: zwf (L1P08_09240). Alternatively: beta-D-Glucose 6-phosphate + NAD+ <=> D-Glucono-1,5-lactone 6-phosphate + NADH + H+ (R10907, EC 1.1.1.363). Catalysed by glucose-6-phosphate 1-dehydrogenase: zwf.
(2) D-Glucono-1,5-lactone 6-phosphate <=> 6-Phospho-D-gluconate. D-Glucono-1,5-lactone 6-phosphate + H2O <=> 6-Phospho-D-gluconate (R02035, EC 3.1.1.31). Catalysed by 6-phosphogluconolactonase: pgl (L1P08_09235).
(3) 6-Phospho-D-gluconate <=> D-Ribulose 5-phosphate. 6-Phospho-D-gluconate + NADP+ <=> D-Ribulose 5-phosphate + CO2 + NADPH + H+ (R01528, EC 1.1.1.44). Catalysed by 6-phosphogluconate dehydrogenase: gndA (L1P08_05020). Alternatively: 6-Phospho-D-gluconate + NAD+ <=> D-Ribulose 5-phosphate + CO2 + NADH + H+ (R10221, EC 1.1.1.343). Catalysed by 6-phosphogluconate dehydrogenase: gndA.
(4) D-Ribulose 5-phosphate <=> D-Xylulose 5-phosphate (R01529, EC 5.1.3.1). Catalysed by ribulose-phosphate 3-epimerase: rpe (L1P08_05105).
(5) From the product of step 3: D-Ribulose 5-phosphate <=> D-Ribose 5-phosphate. D-Ribose 5-phosphate <=> D-Ribulose 5-phosphate (R01056, EC 5.3.1.6). Catalysed by ribose 5-phosphate isomerase A: rpiA (L1P08_02045).
(6) D-Ribose 5-phosphate + D-Xylulose 5-phosphate <=> Sedoheptulose 7-phosphate + D-Glyceraldehyde 3-phosphate. Sedoheptulose 7-phosphate + D-Glyceraldehyde 3-phosphate <=> D-Ribose 5-phosphate + D-Xylulose 5-phosphate (R01641, EC 2.2.1.1). Catalysed by transketolase: tkt (L1P08_13920), L1P08_15930, L1P08_15935.
(7) Sedoheptulose 7-phosphate + D-Glyceraldehyde 3-phosphate <=> D-Erythrose 4-phosphate + D-Fructose 6-phosphate (R08575, EC 2.2.1.2). Catalysed by transaldolase: fsa (L1P08_07960), tal (L1P08_10275).
(8) D-Erythrose 4-phosphate + D-Xylulose 5-phosphate <=> D-Fructose 6-phosphate + D-Glyceraldehyde 3-phosphate. D-Fructose 6-phosphate + D-Glyceraldehyde 3-phosphate <=> D-Erythrose 4-phosphate + D-Xylulose 5-phosphate (R01067, EC 2.2.1.1). Catalysed by transketolase: tkt, L1P08_15930, L1P08_15935.
(9) D-Fructose 6-phosphate <=> alpha-D-Glucose 6-phosphate. alpha-D-Glucose 6-phosphate <=> D-Fructose 6-phosphate (R13199, EC 5.3.1.9). Catalysed by glucose-6-phosphate isomerase: pgi (L1P08_03370).
(10) alpha-D-Glucose 6-phosphate <=> beta-D-Glucose 6-phosphate (R02739, EC 5.3.1.9). Catalysed by glucose-6-phosphate isomerase: pgi.

Citrate cycle (TCA cycle, Krebs cycle) (module M00009, complete in this genome)
(1) Acetyl-CoA + Oxaloacetate <=> Citrate. Citrate + CoA <=> Acetyl-CoA + H2O + Oxaloacetate (R00351, EC 2.3.3.1). Catalysed by citrate synthase: L1P08_02740, L1P08_02745, gltA (L1P08_02960).
(2) Citrate <=> Isocitrate. Citrate <=> cis-Aconitate + H2O (R01325, EC 4.2.1.3). Catalysed by aconitate hydratase: acnA (L1P08_11430). Then: Isocitrate <=> cis-Aconitate + H2O (R01900, EC 4.2.1.3). Catalysed by aconitate hydratase: acnA. Alternatively: Citrate <=> Isocitrate (R01324, EC 4.2.1.3). Catalysed by aconitate hydratase: acnA.
(3) Isocitrate <=> 2-Oxoglutarate. Isocitrate + NADP+ <=> Oxalosuccinate + NADPH + H+ (R01899, EC 1.1.1.42). Catalysed by isocitrate dehydrogenase: L1P08_05260. Then: Oxalosuccinate <=> 2-Oxoglutarate + CO2 (R00268, EC 1.1.1.42). Catalysed by isocitrate dehydrogenase: L1P08_05260. Alternatively: Isocitrate + NADP+ <=> 2-Oxoglutarate + CO2 + NADPH + H+ (R00267, EC 1.1.1.42). Catalysed by isocitrate dehydrogenase: L1P08_05260.
(4) 2-Oxoglutarate + Enzyme N6-(lipoyl)lysine => [Dihydrolipoyllysine-residue succinyltransferase] S-succinyldihydrolipoyllysine. 2-Oxoglutarate + Thiamin diphosphate <=> 3-Carboxy-1-hydroxypropyl-ThPP + CO2 (R00621, EC 1.2.4.2). Catalysed by 2-oxoglutarate dehydrogenase E1 component: L1P08_11850. Then: 3-Carboxy-1-hydroxypropyl-ThPP + Enzyme N6-(lipoyl)lysine <=> [Dihydrolipoyllysine-residue succinyltransferase] S-succinyldihydrolipoyllysine + Thiamin diphosphate (R03316, EC 1.2.4.2). Catalysed by 2-oxoglutarate dehydrogenase E1 component: L1P08_11850. Alternatively: 2-Oxoglutarate + Enzyme N6-(lipoyl)lysine <=> [Dihydrolipoyllysine-residue succinyltransferase] S-succinyldihydrolipoyllysine + CO2 (R01700, EC 1.2.4.2). Catalysed by 2-oxoglutarate dehydrogenase E1 component: L1P08_11850.
(5) [Dihydrolipoyllysine-residue succinyltransferase] S-succinyldihydrolipoyllysine => Succinyl-CoA + Enzyme N6-(dihydrolipoyl)lysine. Succinyl-CoA + Enzyme N6-(dihydrolipoyl)lysine <=> CoA + [Dihydrolipoyllysine-residue succinyltransferase] S-succinyldihydrolipoyllysine (R02570, EC 2.3.1.61). Catalysed by 2-oxoglutarate dehydrogenase E2 component (dihydrolipoamide succinyltransferase): odhB (L1P08_11855).
(6) Enzyme N6-(dihydrolipoyl)lysine <=> Enzyme N6-(lipoyl)lysine. Enzyme N6-(dihydrolipoyl)lysine + NAD+ <=> Enzyme N6-(lipoyl)lysine + NADH + H+ (R07618, EC 1.8.1.4). Catalysed by dihydrolipoyl dehydrogenase: lpdA (L1P08_03095), lpdA (L1P08_11865).
(7) Succinyl-CoA <=> Succinate. ATP + Succinate + CoA <=> ADP + Orthophosphate + Succinyl-CoA (R00405, EC 6.2.1.5). Catalysed by succinyl-CoA synthetase alpha subunit: sucD (L1P08_11845); succinyl-CoA synthetase beta subunit: sucC (L1P08_11840).
(8) Succinate <=> Fumarate. Quinone + Succinate <=> Hydroquinone + Fumarate (R02164, EC 1.3.5.1). Catalysed by succinate dehydrogenase flavoprotein subunit: sdhA (L1P08_11810); succinate dehydrogenase iron-sulfur subunit: L1P08_11815; succinate dehydrogenase cytochrome b subunit: sdhC (L1P08_11800); succinate dehydrogenase membrane anchor subunit: sdhD (L1P08_11805).
(9) Fumarate <=> (S)-Malate. (S)-Malate <=> Fumarate + H2O (R01082, EC 4.2.1.2). Catalysed by fumarate hydratase subunit alpha: L1P08_01625, L1P08_14640; fumarate hydratase subunit beta: L1P08_01630, L1P08_14645; fumarate hydratase, class II: fumC (L1P08_09670).
(10) (S)-Malate <=> Oxaloacetate. (S)-Malate + NAD+ <=> Oxaloacetate + NADH + H+ (R00342, EC 1.1.1.37). Catalysed by malate dehydrogenase: mdh (L1P08_11835).

Valine/isoleucine biosynthesis, pyruvate => valine / 2-oxobutanoate => isoleucine (module M00019, complete in this genome)
(1) Pyruvate <=> (S)-2-Acetolactate. (S)-2-Acetolactate + CO2 <=> 2 Pyruvate (R00226, EC 2.2.1.6). Catalysed by acetolactate synthase I/II/III large subunit: L1P08_05900, L1P08_15070; acetolactate synthase I/III small subunit: ilvN (L1P08_05895).
(2) (S)-2-Acetolactate <=> 3-Hydroxy-3-methyl-2-oxobutanoic acid (R05071, EC 1.1.1.86). Catalysed by ketol-acid reductoisomerase: ilvC (L1P08_05835).
(3) 3-Hydroxy-3-methyl-2-oxobutanoic acid => (R)-2,3-Dihydroxy-3-methylbutanoate. (R)-2,3-Dihydroxy-3-methylbutanoate + NADP+ <=> 3-Hydroxy-3-methyl-2-oxobutanoic acid + NADPH + H+ (R04440, EC 1.1.1.86). Catalysed by ketol-acid reductoisomerase: ilvC.
* Alternative to steps 2-3: (S)-2-Acetolactate => (R)-2,3-Dihydroxy-3-methylbutanoate. (R)-2,3-Dihydroxy-3-methylbutanoate + NADP+ <=> (S)-2-Acetolactate + NADPH + H+ (R04439, EC 1.1.1.86). Catalysed by ketol-acid reductoisomerase: ilvC.
(4) (R)-2,3-Dihydroxy-3-methylbutanoate <=> 3-Methyl-2-oxobutanoic acid. (R)-2,3-Dihydroxy-3-methylbutanoate <=> 3-Methyl-2-oxobutanoic acid + H2O (R04441, EC 4.2.1.9). Catalysed by dihydroxy-acid dehydratase: L1P08_01280, ilvD (L1P08_05675).
(5) 3-Methyl-2-oxobutanoic acid <=> L-Valine. L-Valine + 2-Oxoglutarate <=> 3-Methyl-2-oxobutanoic acid + L-Glutamate (R01214, EC 2.6.1.42). Catalysed by branched-chain amino acid aminotransferase: L1P08_00130.
(6) New starting compound: 2-Oxobutanoate <=> (S)-2-Aceto-2-hydroxybutanoate. Pyruvate + 2-Oxobutanoate <=> (S)-2-Aceto-2-hydroxybutanoate + CO2 (R08648, EC 2.2.1.6). Catalysed by acetolactate synthase I/II/III large subunit: L1P08_05900, L1P08_15070; acetolactate synthase I/III small subunit: ilvN.
(7) (S)-2-Aceto-2-hydroxybutanoate <=> (R)-3-Hydroxy-3-methyl-2-oxopentanoate (R05069, EC 1.1.1.86). Catalysed by ketol-acid reductoisomerase: ilvC.
(8) (R)-3-Hydroxy-3-methyl-2-oxopentanoate => (R)-2,3-Dihydroxy-3-methylpentanoate. (R)-2,3-Dihydroxy-3-methylpentanoate + NADP+ <=> (R)-3-Hydroxy-3-methyl-2-oxopentanoate + NADPH + H+ (R05068, EC 1.1.1.86). Catalysed by ketol-acid reductoisomerase: ilvC.
(9) (R)-2,3-Dihydroxy-3-methylpentanoate <=> (S)-3-Methyl-2-oxopentanoic acid. (R)-2,3-Dihydroxy-3-methylpentanoate <=> (S)-3-Methyl-2-oxopentanoic acid + H2O (R05070, EC 4.2.1.9). Catalysed by dihydroxy-acid dehydratase: L1P08_01280, ilvD.
(10) (S)-3-Methyl-2-oxopentanoic acid <=> L-Isoleucine. L-Isoleucine + 2-Oxoglutarate <=> (S)-3-Methyl-2-oxopentanoic acid + L-Glutamate (R02199, EC 2.6.1.42). Catalysed by branched-chain amino acid aminotransferase: L1P08_00130.

De novo purine biosynthesis, PRPP + glutamine => IMP (module M00048, complete in this genome)
(1) 5-Phospho-alpha-D-ribose 1-diphosphate + L-Glutamine <=> 5-Phosphoribosylamine. 5-Phosphoribosylamine + Diphosphate + L-Glutamate <=> L-Glutamine + 5-Phospho-alpha-D-ribose 1-diphosphate + H2O (R01072, EC 2.4.2.14). Catalysed by amidophosphoribosyltransferase: purF (L1P08_04115).
(2) 5-Phosphoribosylamine <=> 5'-Phosphoribosylglycinamide. ATP + 5-Phosphoribosylamine + Glycine <=> ADP + Orthophosphate + 5'-Phosphoribosylglycinamide (R04144, EC 6.3.4.13). Catalysed by phosphoribosylamine---glycine ligase: purD (L1P08_07765).
(3) 5'-Phosphoribosylglycinamide <=> 5'-Phosphoribosyl-N-formylglycinamide. 10-Formyltetrahydrofolate + 5'-Phosphoribosylglycinamide <=> Tetrahydrofolate + 5'-Phosphoribosyl-N-formylglycinamide (R04325, EC 2.1.2.2). Catalysed by phosphoribosylglycinamide formyltransferase 1: purN (L1P08_04250).
(4) 5'-Phosphoribosyl-N-formylglycinamide <=> 2-(Formamido)-N1-(5'-phosphoribosyl)acetamidine. ATP + 5'-Phosphoribosyl-N-formylglycinamide + L-Glutamine + H2O <=> ADP + Orthophosphate + 2-(Formamido)-N1-(5'-phosphoribosyl)acetamidine + L-Glutamate (R04463, EC 6.3.5.3). Catalysed by phosphoribosylformylglycinamidine synthase subunit PurS: purS (L1P08_05135); phosphoribosylformylglycinamidine synthase subunit PurQ / glutaminase: purQ (L1P08_05150); phosphoribosylformylglycinamidine synthase subunit PurL: purL (L1P08_05165).
(5) 2-(Formamido)-N1-(5'-phosphoribosyl)acetamidine <=> Aminoimidazole ribotide. ATP + 2-(Formamido)-N1-(5'-phosphoribosyl)acetamidine <=> ADP + Orthophosphate + Aminoimidazole ribotide (R04208, EC 6.3.3.1). Catalysed by phosphoribosylformylglycinamidine cyclo-ligase: purM (L1P08_04245).
(6) Aminoimidazole ribotide <=> 5-Carboxyamino-1-(5-phospho-D-ribosyl)imidazole. ATP + Aminoimidazole ribotide + HCO3- <=> ADP + Orthophosphate + 5-Carboxyamino-1-(5-phospho-D-ribosyl)imidazole (R07404, EC 6.3.4.18). Catalysed by 5-(carboxyamino)imidazole ribonucleotide synthase: L1P08_13810.
(7) 5-Carboxyamino-1-(5-phospho-D-ribosyl)imidazole <=> 1-(5-Phospho-D-ribosyl)-5-amino-4-imidazolecarboxylate (R07405, EC 5.4.99.18). Catalysed by 5-(carboxyamino)imidazole ribonucleotide mutase: purE (L1P08_13815).
(8) 1-(5-Phospho-D-ribosyl)-5-amino-4-imidazolecarboxylate <=> 1-(5'-Phosphoribosyl)-5-amino-4-(N-succinocarboxamide)-imidazole. ATP + 1-(5-Phospho-D-ribosyl)-5-amino-4-imidazolecarboxylate + L-Aspartate <=> ADP + Orthophosphate + 1-(5'-Phosphoribosyl)-5-amino-4-(N-succinocarboxamide)-imidazole (R04591, EC 6.3.2.6). Catalysed by phosphoribosylaminoimidazole-succinocarboxamide synthase: L1P08_05130.
(9) 1-(5'-Phosphoribosyl)-5-amino-4-(N-succinocarboxamide)-imidazole <=> 1-(5'-Phosphoribosyl)-5-amino-4-imidazolecarboxamide. 1-(5'-Phosphoribosyl)-5-amino-4-(N-succinocarboxamide)-imidazole <=> Fumarate + 1-(5'-Phosphoribosyl)-5-amino-4-imidazolecarboxamide (R04559, EC 4.3.2.2). Catalysed by adenylosuccinate lyase: purB (L1P08_05110).
(10) 1-(5'-Phosphoribosyl)-5-amino-4-imidazolecarboxamide <=> 1-(5'-Phosphoribosyl)-5-formamido-4-imidazolecarboxamide. 10-Formyltetrahydrofolate + 1-(5'-Phosphoribosyl)-5-amino-4-imidazolecarboxamide <=> Tetrahydrofolate + 1-(5'-Phosphoribosyl)-5-formamido-4-imidazolecarboxamide (R04560, EC 2.1.2.3). Catalysed by phosphoribosylaminoimidazolecarboxamide formyltransferase / IMP cyclohydrolase: purH (L1P08_11690).
(11) 1-(5'-Phosphoribosyl)-5-formamido-4-imidazolecarboxamide <=> IMP. IMP + H2O <=> 1-(5'-Phosphoribosyl)-5-formamido-4-imidazolecarboxamide (R01127, EC 3.5.4.10). Catalysed by phosphoribosylaminoimidazolecarboxamide formyltransferase / IMP cyclohydrolase: purH.

Lysine biosynthesis, succinyl-DAP pathway, aspartate => lysine (module M00016, complete in this genome)
(1) L-Aspartate <=> 4-Phospho-L-aspartate. ATP + L-Aspartate <=> ADP + 4-Phospho-L-aspartate (R00480, EC 2.7.2.4). Catalysed by aspartate kinase: L1P08_08655, L1P08_12835.
(2) 4-Phospho-L-aspartate <=> L-Aspartate 4-semialdehyde. L-Aspartate 4-semialdehyde + Orthophosphate + NADP+ <=> 4-Phospho-L-aspartate + NADPH + H+ (R02291, EC 1.2.1.11). Catalysed by aspartate-semialdehyde dehydrogenase: L1P08_11760.
(3) L-Aspartate 4-semialdehyde <=> (2S,4S)-4-Hydroxy-2,3,4,5-tetrahydrodipicolinate. L-Aspartate 4-semialdehyde + Pyruvate <=> (2S,4S)-4-Hydroxy-2,3,4,5-tetrahydrodipicolinate + H2O (R10147, EC 4.3.3.7). Catalysed by 4-hydroxy-tetrahydrodipicolinate synthase: L1P08_05750, dapA (L1P08_06720), L1P08_09515, L1P08_10285, L1P08_13525, L1P08_15190, L1P08_15380.
(4) (2S,4S)-4-Hydroxy-2,3,4,5-tetrahydrodipicolinate <=> 2,3,4,5-Tetrahydrodipicolinate. 2,3,4,5-Tetrahydrodipicolinate + NAD+ + H2O <=> (2S,4S)-4-Hydroxy-2,3,4,5-tetrahydrodipicolinate + NADH + H+ (R04198, EC 1.17.1.8). Catalysed by 4-hydroxy-tetrahydrodipicolinate reductase: dapB (L1P08_10830). Alternatively: 2,3,4,5-Tetrahydrodipicolinate + NADP+ + H2O <=> (2S,4S)-4-Hydroxy-2,3,4,5-tetrahydrodipicolinate + NADPH + H+ (R04199, EC 1.17.1.8). Catalysed by 4-hydroxy-tetrahydrodipicolinate reductase: dapB.
(5) 2,3,4,5-Tetrahydrodipicolinate <=> N-Succinyl-2-L-amino-6-oxoheptanedioate. Succinyl-CoA + 2,3,4,5-Tetrahydrodipicolinate + H2O <=> CoA + N-Succinyl-2-L-amino-6-oxoheptanedioate (R04365, EC 2.3.1.117). Catalysed by 2,3,4,5-tetrahydropyridine-2,6-dicarboxylate N-succinyltransferase: dapD (L1P08_08975).
(6) N-Succinyl-2-L-amino-6-oxoheptanedioate <=> N-Succinyl-LL-2,6-diaminoheptanedioate. N-Succinyl-LL-2,6-diaminoheptanedioate + 2-Oxoglutarate <=> N-Succinyl-2-L-amino-6-oxoheptanedioate + L-Glutamate (R04475, EC 2.6.1.17). Catalysed by acetylornithine/N-succinyldiaminopimelate aminotransferase: L1P08_08465.
(7) N-Succinyl-LL-2,6-diaminoheptanedioate <=> LL-2,6-Diaminoheptanedioate. N-Succinyl-LL-2,6-diaminoheptanedioate + H2O <=> Succinate + LL-2,6-Diaminoheptanedioate (R02734, EC 3.5.1.18). Catalysed by succinyl-diaminopimelate desuccinylase: dapE (L1P08_08985), L1P08_10045.
